Cardiolipin Biosynthesis CL(10:0/11:0/16:0/i-17:0) (SMP0176032, PW177724)

Organism: Homo sapiens
Category: Metabolite Pathway / Metabolic

Summary
Cardiolipin (CL) is an important component of the inner mitochondrial membrane where it constitutes about 20% of the total lipid composition. It is essential for the optimal function of numerous enzymes that are involved in mitochondrial energy metabolism (Wikipedia). Cardiolipin biosynthesis occurs mainly in the mitochondria, but there also exists an alternative synthesis route for CDP-diacylglycerol that takes place in the endoplasmic reticulum. This second route may supplement this pathway. All membrane-localized enzymes are coloured dark green in the image. First, dihydroxyacetone phosphate (or glycerone phosphate) from glycolysis is used by the cytosolic enzyme glycerol-3-phosphate dehydrogenase [NAD(+)] to synthesize sn-glycerol 3-phosphate. Second, the mitochondrial outer membrane enzyme glycerol-3-phosphate acyltransferase esterifies an acyl-group to the sn-1 position of sn-glycerol 3-phosphate to form 1-acyl-sn-glycerol 3-phosphate (lysophosphatidic acid or LPA). Third, the enzyme 1-acyl-sn-glycerol-3-phosphate acyltransferase converts LPA into phosphatidic acid (PA or 1,2-diacyl-sn-glycerol 3-phosphate) by esterifying an acyl-group to the sn-2 position of the glycerol backbone. PA is then transferred to the inner mitochondrial membrane to continue cardiolipin synthesis. Fourth, magnesium-dependent phosphatidate cytidylyltransferase catalyzes the conversion of PA into CDP-diacylglycerol. Fifth, CDP-diacylglycerol--glycerol-3-phosphate 3-phosphatidyltransferase synthesizes phosphatidylglycerophosphate (PGP). Sixth, phosphatidylglycerophosphatase and protein-tyrosine phosphatase dephosphorylates PGP to form phosphatidylglycerol (PG). Last, cardiolipin synthase catalyzes the synthesis of cardiolipin by transferring a phosphatidyl group from a second CDP-diacylglycerol to PG. It requires a divalent metal cation cofactor.

Proteins
Glycerol-3-phosphate dehydrogenase [NAD(+)], cytoplasmic (GPD1, P21695); 1-Acyl-sn-glycerol-3-phosphate acyltransferase epsilon (AGPAT5, Q9NUQ2); Phosphatidate cytidylyltransferase 2 (CDS2, O95674); CDP-diacylglycerol--glycerol-3-phosphate 3-phosphatidyltransferase, mitochondrial (PGS1, Q32NB8); Phosphatidylglycerophosphatase and protein-tyrosine phosphatase 1 (PTPMT1, Q8WUK0); Cardiolipin synthase (CRLS1, Q9UJA2); Glycerol-3-phosphate acyltransferase

Genes in the diagram
GPAM

Metabolites
Coenzyme A; Cytidine monophosphate; Cytidine triphosphate; Decanoyl-CoA; Dihydroxyacetone phosphate; Glycerol 3-phosphate; Hydrogen Ion; LysoPA(10:0/0:0); NAD; NADH; PG(16:0/16:0); Phosphate; Pyrophosphate; Undecanoyl-CoA; Water

Reactions among these elements
1. Dihydroxyacetone phosphate + NADH => Glycerol 3-phosphate + NAD; catalyst: Glycerol-3-phosphate dehydrogenase [NAD(+)], cytoplasmic (GPD1)
2. Decanoyl-CoA + Glycerol 3-phosphate => Coenzyme A + LysoPA(10:0/0:0); catalyst: Glycerol-3-phosphate acyltransferase (GPAM), glycerol-3-phosphate acyltransferase

References
PMID 16678169, PMID 21173190, PMID 22409430, PMID 16460752, PMID 24549054, PMID 7772607, PMID 14702039, PMID 17974005